One subsystem of KBase model GCF_000014505.1, a genome-scale metabolic model of Pediococcus pentosaceus ATCC 25745: 6 reactions and 11 genes.
The model file names no subsystems; reactions are grouped by the subsystem or pathway that their identifiers have in BiGG, VMH, KEGG or MetaCyc, so a group may be only a fragment of its pathway.

reaction | equation | compartment | EC | gene rule | PMID
Cadmium-translocating P-type ATPase | H2O [cytosol] + ATP [cytosol] + Cd2+ [cytosol] => ADP [cytosol] + Phosphate [cytosol] + H+ [cytosol] + Cd2+ [extracellular space] | several | 3.6.3.3, 3.6.3.46, 3.A.3.-.- | PEPE_RS08000 and PEPE_RS02030 and PEPE_RS00445 | -
phosphate-transporting ATPase | H2O [cytosol] + ATP [cytosol] + Phosphate [extracellular space] <=> ADP [cytosol] + 2 Phosphate [cytosol] + H+ [cytosol] | several | 3.6.3.27, 3.A.1.7.-, 7.3.2.1 | pstC [PEPE_RS02140] and pstB [PEPE_RS02150] and PEPE_RS02135 and pstB [PEPE_RS02155] and pstA [PEPE_RS02145] | -
zinc transport via ABC system | H2O [cytosol] + ATP [cytosol] + Zn2+ [extracellular space] => ADP [cytosol] + Phosphate [cytosol] + Zn2+ [cytosol] + H+ [cytosol] | several | 3.A.1.15.-, 7.2.2.s | PEPE_RS01435 and PEPE_RS00430 and PEPE_RS01425 and PEPE_RS01430 | -
ATP phosphohydrolase (ferric-ion-transporting) | H2O [cytosol] + ATP [cytosol] + fe3 [extracellular space] => ADP [cytosol] + Phosphate [cytosol] + H+ [cytosol] + fe3 [cytosol] | several | 3.6.3.30, 7.2.2.e | - | -
Mercury (Hg+2) ABC transporter | H2O [cytosol] + ATP [cytosol] + Hg2+ [cytosol] => ADP [cytosol] + Phosphate [cytosol] + H+ [cytosol] + Hg2+ [extracellular space] | several | - | PEPE_RS00445 and PEPE_RS02030 and PEPE_RS08000 | -
Hydrogen sulfide oxidation | Sulfate + H+ => 2 O2 + H2S | cytosol | - | - | -

Subsystem: Inorganic Ion Transport and Metabolism